Glyoxylate and dicarboxylate metabolism - Paenibacillus mucilaginosus K02
KEGG pathway pmw00630
Organism: Paenibacillus mucilaginosus K02 (Prokaryotes > Bacteria > Bacilli > Paenibacillus)
The steps and any description are KEGG's general ones. This genome's genes are matched to them by orthology.
Class: Metabolism > Carbohydrate metabolism

Glyoxylate cycle (module M00012, partly present)
Step 1: Acetyl-CoA + Oxaloacetate <=> Citrate. Citrate + CoA <=> Acetyl-CoA + H2O + Oxaloacetate (R00351, EC 2.3.3.1, 2.3.3.5). Catalysed by citrate synthase: B2K_08145, B2K_18730.
Step 2: Citrate <=> cis-Aconitate. Citrate <=> cis-Aconitate + H2O (R01325, EC 4.2.1.3). Catalysed by aconitate hydratase: B2K_02500.
Step 3: cis-Aconitate <=> Isocitrate. Isocitrate <=> cis-Aconitate + H2O (R01900, EC 4.2.1.3). Catalysed by aconitate hydratase: B2K_02500.
Step 4: Isocitrate => Glyoxylate. Reaction R00479. No gene is listed for this step.
Step 5: Acetyl-CoA + Glyoxylate => (S)-Malate. Reaction R00472 or R00473 then R10612. No gene is listed for this step.
Step 6: (S)-Malate <=> Oxaloacetate. (S)-Malate + NAD+ <=> Oxaloacetate + NADH + H+ (R00342, EC 1.1.1.37). Catalysed by malate dehydrogenase: B2K_08155.

Further reactions
* Acetyl-CoA => Acetoacetyl-CoA. 2 Acetyl-CoA <=> CoA + Acetoacetyl-CoA (R00238, EC 2.3.1.9). Catalysed by acetyl-CoA C-acetyltransferase: B2K_39270.
* 2-Phosphoglycolate => Glycolate. 2-Phosphoglycolate + H2O <=> Glycolate + Orthophosphate (R01334, EC 3.1.3.18). Catalysed by phosphoglycolate phosphatase: B2K_00800, B2K_14705, B2K_36540, B2K_07985, B2K_20225.
* Glycolate + Oxygen <=> Glyoxylate + Hydrogen peroxide (R00475, EC 1.1.3.15). Catalysed by glycolate dehydrogenase FAD-linked subunit: B2K_20570; glycolate dehydrogenase iron-sulfur subunit: B2K_20565.
* Hydrogen peroxide => Oxygen. 2 Hydrogen peroxide <=> Oxygen + 2 H2O (R00009, EC 1.11.1.6). Catalysed by catalase: B2K_37345, B2K_31085, B2K_34270.
* Glycine => L-Serine. 5,10-Methylenetetrahydrofolate + Glycine + H2O <=> Tetrahydrofolate + L-Serine (R00945, EC 2.1.2.1). Catalysed by glycine hydroxymethyltransferase: glyA (B2K_00190).
* Hydroxypyruvate => D-Glycerate. D-Glycerate + NAD+ <=> Hydroxypyruvate + NADH + H+ (R01388, EC 1.1.1.29, 1.1.1.81). Catalysed by glycerate dehydrogenase: B2K_02625, B2K_10865; glyoxylate/hydroxypyruvate/2-ketogluconate reductase: B2K_16840.
* Hydroxypyruvate => D-Glycerate. D-Glycerate + NADP+ <=> Hydroxypyruvate + NADPH + H+ (R01392, EC 1.1.1.79, 1.1.1.81). Catalysed by glyoxylate/hydroxypyruvate/2-ketogluconate reductase: B2K_16840.
* Glycine => Ammonia. Glycine + Tetrahydrofolate + NAD+ <=> 5,10-Methylenetetrahydrofolate + Ammonia + CO2 + NADH + H+ (R01221, EC 1.4.1.27). Catalysed by glycine cleavage system P protein (glycine dehydrogenase) subunit 1: B2K_35090; glycine cleavage system P protein (glycine dehydrogenase) subunit 2: B2K_35095; dihydrolipoyl dehydrogenase: B2K_14910, B2K_30290; glycine cleavage system T protein (aminomethyltransferase): B2K_35085; glycine cleavage system H protein: B2K_03365, B2K_35080.
* Glycolate <=> Glyoxylate. Glycolate + NADP+ <=> Glyoxylate + NADPH + H+ (R00465, EC 1.1.1.79). Catalysed by glyoxylate/hydroxypyruvate/2-ketogluconate reductase: B2K_16840.
* Glycolate => Glyoxylate. Glycolate + Acceptor <=> Glyoxylate + Reduced acceptor (R00476, EC 1.1.99.14). Catalysed by glycolate dehydrogenase FAD-linked subunit: B2K_20570; glycolate dehydrogenase iron-sulfur subunit: B2K_20565.
* Glycolate <=> Glyoxylate. Glycolate + NAD+ <=> Glyoxylate + NADH + H+ (R00717, EC 1.1.1.29). Catalysed by glycerate dehydrogenase: B2K_02625, B2K_10865.
* L-Glutamate => L-Glutamine. ATP + L-Glutamate + Ammonia <=> ADP + Orthophosphate + L-Glutamine (R00253, EC 6.3.1.2). Catalysed by glutamine synthetase: B2K_15950, B2K_32205.
* Hydroxypyruvate <=> 2-Hydroxy-3-oxopropanoate (R01394, EC 5.3.1.22). Catalysed by hydroxypyruvate isomerase: B2K_13080, B2K_31620.
* D-Glycerate => 2-Phospho-D-glycerate. D-Glycerate + ATP <=> 2-Phospho-D-glycerate + ADP (R08572, EC 2.7.1.165). Catalysed by glycerate 2-kinase: B2K_10870, B2K_22275.
* Acetate => Acetyl-CoA. ATP + Acetate + CoA <=> AMP + Diphosphate + Acetyl-CoA (R00235, EC 6.2.1.1). Catalysed by acetyl-CoA synthetase: B2K_27340.
* 4-Hydroxy-2-oxoglutarate <=> Pyruvate + Glyoxylate (R00470, EC 4.1.3.42). Catalysed by 2-dehydro-3-deoxyphosphogluconate aldolase / (4S)-4-hydroxy-2-oxoglutarate aldolase: B2K_02570, B2K_09340, B2K_21700.
* N-Formylderivatives => Formate. 10-Formyltetrahydrofolate + H2O <=> Formate + Tetrahydrofolate (R00944, EC 3.5.1.10). Catalysed by formyltetrahydrofolate deformylase: B2K_02970.
* N-Formylderivatives => Formate. L-Formylkynurenine + H2O <=> Formate + L-Kynurenine (R01959, EC 3.5.1.9). Catalysed by arylformamidase: B2K_04875.

Modules complete in this genome
* Glycine cleavage system (M00621)
